One subsystem of AGORA2 Enterococcus faecalis C19315WT, a genome-scale metabolic model of Enterococcus faecalis C19315WT, version 2.01: 11 reactions and 9 genes.

- L-aspartate + ATP → 4-Phospho-L-aspartate + ADP in the cytosol. aspartate kinase, irreversible, encoded by 1151191.3.337.peg.
- L-Aspartate 4-semialdehyde + Nicotinamide adenine dinucleotide phosphate + hydrogenphosphate ⇌ 4-Phospho-L-aspartate + proton + Nicotinamide adenine dinucleotide phosphate - reduced in the cytosol. aspartate-semialdehyde dehydrogenase (EC 1.2.1.11), encoded by 1151191.3.1162_2.peg.
- S-Aminomethyldihydrolipoylprotein + 5,6,7,8-Tetrahydrofolate → Dihydrolipolprotein + 5,10-Methylenetetrahydrofolate + Ammonium in the cytosol. glycine cleavage complex (EC 2.1.2.10), encoded by Q9C_RS15860 and unknown gene.
- Dihydrolipolprotein + Nicotinamide adenine dinucleotide → proton + Lipoylprotein + Nicotinamide adenine dinucleotide - reduced in the cytosol. glycine-cleavage complex (EC 1.8.1.4), encoded by (Q9C_RS15860 and unknown genes and Q9C_RS15860 and unknown gene).
- L-serine + 5,6,7,8-Tetrahydrofolate ⇌ Glycine + Water + 5,10-Methylenetetrahydrofolate in the cytosol. Glycine Hydroxymethyltransferase, Reversible (EC 2.1.2.1), encoded by 1151191.3.2401.peg.
- L-homoserine + Nicotinamide adenine dinucleotide ⇌ L-Aspartate 4-semialdehyde + proton + Nicotinamide adenine dinucleotide - reduced in the cytosol. homoserine dehydrogenase (NADH) (EC 1.1.1.3), encoded by 1151191.3.2251.peg.
- L-homoserine + Nicotinamide adenine dinucleotide phosphate ⇌ L-Aspartate 4-semialdehyde + proton + Nicotinamide adenine dinucleotide phosphate - reduced in the cytosol. homoserine dehydrogenase (NADPH) (EC 1.1.1.3), encoded by 1151191.3.2251.peg.
- ATP + L-homoserine → ADP + proton + O-phosphonato-L-homoserine(2-) in the cytosol. homoserine kinase (EC 2.7.1.39), encoded by 1151191.3.2249_6.peg.
- Water + O-phosphonato-L-homoserine(2-) → hydrogenphosphate + L-threonine in the cytosol. Threonine Synthase (EC 4.2.3.1), encoded by 1151191.3.2250.peg.
- 3-Phospho-D-glycerate + Nicotinamide adenine dinucleotide ⇌ 3-phosphonatooxypyruvate(3-) + proton + Nicotinamide adenine dinucleotide - reduced in the cytosol. 3-Phospho-D-glycerateNAD+ 2-oxidoreductase (EC 1.1.1.95), encoded by 1151191.3.2866.peg.
- Pyruvate + L-serine ⇌ L-alanine + 3-hydroxypyruvate in the cytosol. serine-pyruvate aminotransferase (EC 2.6.1.51), encoded by Q9C_RS17665 and Q9C_RS17665.

Subsystem: Glycine, serine, alanine, and threonine metabolism